E. coli iJR904 (bioasp/meneco-pp): Arginine and proline metabolism
Organism: an organism or community that the file does not name
38 reactions.
The model file names no subsystems; reactions are grouped by the subsystem or pathway that their identifiers have in BiGG, VMH, KEGG or MetaCyc, so a group may be only a fragment of its pathway.

reaction | equation | compartment | EC | gene rule | PMID
ACGK: Acetylglutamate kinase | N-Acetyl-L-glutamate + ATP C10H12N5O13P3 -> ADP C10H12N5O10P2 + N-Acetyl-L-glutamyl 5-phosphate | cytosol | 2.7.2.8 | - | -
AGPR: N-acetyl-g-glutamyl-phosphate reductase | N-Acetyl-L-glutamate 5-semialdehyde + Nicotinamide adenine dinucleotide phosphate + Phosphate <-> H+ + Nicotinamide adenine dinucleotide phosphate - reduced + N-Acetyl-L-glutamyl 5-phosphate | cytosol | 1.2.1.38 | - | -
ACODA: Acetylornithine deacetylase | N2-Acetyl-L-ornithine + H2O -> Acetate + Ornithine | cytosol | 3.5.1.14, 3.5.1.16 | - | -
OCBT: Ornithine carbamoyltransferase | Carbamoyl phosphate + Ornithine <-> H+ + citr-L + Phosphate | cytosol | 2.1.3.3 | - | -
ARGSS: Argininosuccinate synthase | asp-L + ATP C10H12N5O13P3 + citr-L -> H+ + Diphosphate + N(omega)-(L-Arginino)succinate + AMP C10H12N5O7P | cytosol | 6.3.4.5 | - | -
ARGSL: Argininosuccinate lyase | N(omega)-(L-Arginino)succinate <-> arg-L + Fumarate | cytosol | 4.3.2.1 | - | -
ARGDC: Arginine decarboxylase | arg-L + H+ -> CO2 + Agmatine | cytosol | 4.1.1.19 | - | -
AGMT: Agmatinase | Agmatine + H2O -> Urea CH4N2O + Putrescine | cytosol | 3.5.3.11 | - | -
PTRCTA: Putrescine Transaminase | 2-Oxoglutarate + Putrescine -> glu-L + 4-Aminobutanal | cytosol | 2.6.1.29, 2.6.1.82 | - | -
ACOTA: Acetylornithine transaminase | N2-Acetyl-L-ornithine + 2-Oxoglutarate <-> glu-L + N-Acetyl-L-glutamate 5-semialdehyde | cytosol | 2.6.1.11 | - | -
NACODA: N-acetylornithine deacetylase | N-Acetyl-L-glutamate 5-semialdehyde + H2O -> L-Glutamate 5-semialdehyde + Acetate | cytosol | - | - | -
G5SADs: L-glutamate 5-semialdehyde dehydratase (spontaneous) | L-Glutamate 5-semialdehyde -> H+ + H2O + 1-Pyrroline-5-carboxylate | cytosol | - | - | -
P5CD: 1-pyrroline-5-carboxylate dehydrogenase | 1-Pyrroline-5-carboxylate + 2 H2O + Nicotinamide adenine dinucleotide -> H+ + glu-L + Nicotinamide adenine dinucleotide - reduced | cytosol | 1.2.1.88, 1.5.1.12 | - | -
GLU5K: Glutamate 5-kinase | ATP C10H12N5O13P3 + glu-L -> ADP C10H12N5O10P2 + L-Glutamate 5-phosphate | cytosol | 2.7.2.11 | - | -
UNK3: 2-keto-4-methylthiobutyrate transamination | 2-keto-4-methylthiobutyrate + glu-L -> 2-Oxoglutarate + met-L | cytosol | 2.6.1.5, 2.6.1.57 | - | -
ABTA: 4-aminobutyrate transaminase | 4-Aminobutanoate + 2-Oxoglutarate -> glu-L + Succinic semialdehyde | cytosol | 2.6.1.19 | - | -
SSALx: Succinate-semialdehyde dehydrogenase (NAD) | H2O + Nicotinamide adenine dinucleotide + Succinic semialdehyde -> Succinate + 2 H+ + Nicotinamide adenine dinucleotide - reduced | cytosol | 1.2.1.16, 1.2.1.24 | - | -
SSALy: Succinate-semialdehyde dehydrogenase (NADP) | H2O + Nicotinamide adenine dinucleotide phosphate + Succinic semialdehyde -> Succinate + 2 H+ + Nicotinamide adenine dinucleotide phosphate - reduced | cytosol | 1.2.1.16, 1.2.1.79 | - | -
ORNTA: Ornithine transaminase | 2-Oxoglutarate + Ornithine -> L-Glutamate 5-semialdehyde + glu-L | cytosol | 2.6.1.13 | - | -
SOTA: Succinylornithine transaminase | 2-Oxoglutarate + N2-Succinyl-L-ornithine -> glu-L + N2-Succinyl-L-glutamate 5-semialdehyde | cytosol | 2.6.1.81 | - | -
P5CR: Pyrroline-5-carboxylate reductase | 1-Pyrroline-5-carboxylate + 2 H+ + Nicotinamide adenine dinucleotide phosphate - reduced -> pro-L + Nicotinamide adenine dinucleotide phosphate | cytosol | 1.5.1.2 | - | -
PROD2: Proline dehydrogenase | Flavin adenine dinucleotide oxidized + pro-L -> H+ + Flavin adenine dinucleotide reduced + 1-Pyrroline-5-carboxylate | cytosol | 1.5.-.-, 1.5.99.8 | - | -
SPMS: Spermidine synthase | S-Adenosylmethioninamine + Putrescine -> H+ + 5-Methylthioadenosine + Spermidine | cytosol | 2.5.1.16 | - | -
MTAN: Methylthioadenosine nucleosidase | 5-Methylthioadenosine + H2O -> Adenine + 5-Methylthio-D-ribose | cytosol | 3.2.2.16, 3.2.2.9 | - | -
MTRK: 5-methylthioribose kinase | 5-Methylthio-D-ribose + ATP C10H12N5O13P3 -> ADP C10H12N5O10P2 + H+ + 5-Methylthio-5-deoxy-D-ribose 1-phosphate | cytosol | 2.7.1.100 | - | -
MTRI: 5-methylthioribose-1-phosphate isomerase | 5-Methylthio-5-deoxy-D-ribose 1-phosphate <-> 5-Methylthio-5-deoxy-D-ribulose 1-phosphate | cytosol | 5.3.1.23 | - | -
MDRPD: 5-Methylthio-5-deoxy-D-ribulose 1-phosphate dehydratase | 5-Methylthio-5-deoxy-D-ribulose 1-phosphate -> H2O + 2,3-diketo-5-methylthio-1-phosphopentane | cytosol | 4.2.1.109 | - | -
DKMPPD: 2,3-diketo-5-methylthio-1-phosphopentane degradation reaction | 2,3-diketo-5-methylthio-1-phosphopentane + H2O + O2 -> 2 H+ + 2-keto-4-methylthiobutyrate + Phosphate + Formate | cytosol | - | - | -
DKMPPD2: 2 3 diketo 5 methylthio 1 phosphopentane degradation reaction | 2,3-diketo-5-methylthio-1-phosphopentane + 3 H2O -> 6 H+ + 2-keto-4-methylthiobutyrate + Phosphate + Formate | cytosol | - | - | -
GSPMDS: Glutathionylspermidine synthetase | ATP C10H12N5O13P3 + Reduced glutathione + Spermidine -> ADP C10H12N5O10P2 + H+ + Glutathionylspermidine + Phosphate | cytosol | 6.3.1.8, 6.3.1.9 | - | -
GSPMDA: Glutathionylspermidine amidase | Glutathionylspermidine + H2O -> Reduced glutathione + Spermidine | cytosol | 3.5.1.-, 3.5.1.78 | - | -
SPMDAT1: Spermidine acetyltransferase | Acetyl-CoA + Spermidine -> H+ + N1-Acetylspermidine + Coenzyme A | cytosol | 2.3.1.57 | - | -
SPMDAT2: Spermidine acetyltransferase (N8) | Acetyl-CoA + Spermidine -> H+ + N8-Acetylspermidine + Coenzyme A | cytosol | 2.3.1.57, 2.6.1.29 | - | -
ORNDC: Ornithine Decarboxylase | H+ + Ornithine -> Putrescine + CO2 | cytosol | 4.1.1.17 | - | -
ADMDCr | S-Adenosyl-L-methionine + H+ <-> CO2 + S-Adenosylmethioninamine | cytosol | - | - | -
CBMK | ATP C10H12N5O13P3 + CO2 + Ammonium -> ADP C10H12N5O10P2 + 2 H+ + Carbamoyl phosphate | cytosol | - | - | -
SADH: Succinylarginine dihydrolase | 2 H2O + 2 H+ + N2-Succinyl-L-arginine -> N2-Succinyl-L-ornithine + CO2 + 2 Ammonium | cytosol | 3.5.3.23 | - | -
SGDS: Succinylglutamate desuccinylase | H2O + N2-Succinyl-L-glutamate -> Succinate + glu-L | cytosol | 3.5.1.96 | - | -